Others in Escherichia coli KTE203
Subsystem of AGORA2 Escherichia coli KTE203, a genome-scale metabolic model of Escherichia coli KTE203, version 2.01. It holds 6 reactions and 8 genes.

1. Carnityl-CoA dehydratse, EC 4.2.1.149
   L-Carnitinyl-CoA <-> crotonobetainyl-CoA + H2O  (cytosol)
   Genes: WP_000004397.1 or A15G_RS16015
   MetaNetX MNXR20191

2. 2,3-dihydroxybenzoate adenylate synthase, EC 2.7.7.58
   2,3-Dihydroxybenzoate + ATP + H+ -> (2,3-Dihydroxybenzoyl)adenylate + Diphosphate  (cytosol)
   Genes: A15G_RS13400
   MetaNetX MNXR1543

3. Protein arginine iminohydrolase
   L-Arginyl-Protein + H2O + H+ <-> Ammonium + Protein L-citrulline  (cytosol)
   Genes: A15G_RS13845

4. NADPH protein-disulfide oxidoreductase
   NADP+ + Protein dithiol <-> H+ + NADPH + Protein disulfide  (cytosol)
   Genes: A15G_RS17390
   MetaNetX MNXR7442

5. triphosphoribosyl-dephospho-CoA synthase
   ATP + Dephospho-CoA + H+ <-> Adenine + 2-(5-triphosphoribosyl)-3-dephospho-CoA  (cytosol)
   Genes: WP_001295473.1 or A15G_RS04265

6. Peptide-methionine thioredoxin-disulfide S-oxidoreductase
   H2O + Peptide-L-methionine + Oxidized thioredoxin <-> Peptide-L-methionine (R)-S-oxide + Reduced thioredoxin  (cytosol)
   Genes: A15G_RS07620
   MetaNetX MNXR85179